1549812.0 (lanl/friendlyNets): Thiamine metabolism
Organism: Massilia sp. BSC265
8 reactions and 6 genes.
The model file names no subsystems; reactions are grouped by the subsystem or pathway that their identifiers have in BiGG, VMH, KEGG or MetaCyc, so a group may be only a fragment of its pathway.

1. ATP:4-amino-5-hydroxymethyl-2-methylpyrimidine 5-phosphotransferase (rxn02484_c0), EC 2.7.1.49
   Toxopyrimidine + ATP => 4-Amino-5-phosphomethyl-2-methylpyrimidine + ADP + H+  (cytosol)
   Genes: KFI06281.1 or KFI07383.1

2. ATP:4-amino-2-methyl-5-phosphomethylpyrimidine phosphotransferase (rxn03108_c0), EC 2.7.4.7
   ATP + H+ + 4-Amino-5-phosphomethyl-2-methylpyrimidine => ADP + 4-Amino-2-methyl-5-diphosphomethylpyrimidine  (cytosol)
   Genes: KFI06281.1 or KFI07383.1

3. 2-methyl-4-amino-5-hydroxymethylpyrimidine-diphosphate:4-methyl-5-(2-phosphoethyl)-thiazole 2-methyl-4-aminopyridine-5-methenyltransferase (rxn02305_c0), EC 2.5.1.3
   4-Methyl-5--2-phosphoethyl-thiazole + 4-Amino-2-methyl-5-diphosphomethylpyrimidine => Thiamine phosphate + PPi  (cytosol)
   Genes: KFI07384.1

4. ATP:thiamin-phosphate phosphotransferase (rxn00438_c0), EC 2.7.4.16
   ATP + H+ + Thiamine phosphate => ADP + TPP  (cytosol)
   Genes: KFI05973.1

5. thiamine-phosphate diphosphorylase (rxn23042_c0), EC 2.5.1.3
   2-(2-Carboxy-4-methylthiazol-5-yl)ethyl phosphate + 2 H+ + 4-Amino-2-methyl-5-diphosphomethylpyrimidine => CO2 + PPi + Thiamine phosphate  (cytosol)
   Genes: KFI07384.1

6. thiC (gene name) (rxn20643_c0), EC 4.1.99.17
   S-Adenosyl-L-methionine + AIR <=> CO + Formate + L-Methionine + H+ + 4-Amino-5-phosphomethyl-2-methylpyrimidine + 5'-Deoxyadenosine  (cytosol)
   Genes: KFI07380.1

7. 1-Deoxy-D-xylulose-5-phosphate pyruvate-lyase (carboxylating) (rxn03909_c0), EC 2.2.1.7
   Pyruvate + H+ + Glyceraldehyde3-phosphate => CO2 + 1-deoxy-D-xylulose5-phosphate  (cytosol)
   Genes: KFI07416.1

8. ATP:thiamine phosphotransferase (rxn01538_c0), EC 2.7.1.89
   ATP + Thiamin => ADP + H+ + Thiamine phosphate  (cytosol)